Thiamine metabolism - Chlamydia trachomatis L3/404/LN
KEGG pathway ctrn00730
Organism: Chlamydia trachomatis L3/404/LN (Prokaryotes > Bacteria > Chlamydiota > Chlamydia)
The steps and any description are KEGG's general ones. This genome's genes are matched to them by orthology.
Class: Metabolism > Metabolism of cofactors and vitamins

## Reactions
- Thiamin diphosphate => Thiamin triphosphate. Thiamin diphosphate + ADP <=> Thiamin triphosphate + AMP (R11319, EC 2.7.4.3). Catalysed by adenylate kinase: L3404_00130.
- D-Glyceraldehyde 3-phosphate + Pyruvate => 1-Deoxy-D-xylulose 5-phosphate. Pyruvate + D-Glyceraldehyde 3-phosphate <=> 1-Deoxy-D-xylulose 5-phosphate + CO2 (R05636, EC 2.2.1.7). Catalysed by 1-deoxy-D-xylulose-5-phosphate synthase: L3404_00342.
- [Enzyme]-cysteine + L-Cysteine => [Enzyme]-S-sulfanylcysteine. [Enzyme]-cysteine + L-Cysteine <=> [Enzyme]-S-sulfanylcysteine + L-Alanine (R07460, EC 2.8.1.7). Catalysed by cysteine desulfurase: L3404_00263, L3404_00761.
